Riboflavin metabolism in Faucicola osloensis
Subsystem of 34062.3 (emmamglass/ProbioticsAndWomensHealth), a genome-scale metabolic model of Faucicola osloensis. It holds 9 reactions and 10 genes.
The model file names no subsystems; reactions are grouped by the subsystem or pathway that their identifiers have in BiGG, VMH, KEGG or MetaCyc, so a group may be only a fragment of its pathway.
Gene identifiers with a prefix, such as mos:AXE82_07275, appear to be sequence matches in KEGG and can belong to other species.

- 5-Amino-6--5-phosphoribitylaminouracil + NADP <-> NADPH + H+ + 5-Amino-6--5-phosphoribosylaminouracil in the cytosol. 5-Amino-6-(5-Phosphoribitylamino)Uracil:Nadp+ 1'-Oxidoreductase (EC 1.1.1.193), encoded by mos:AXE82_07275.
- 3 H2O + GTP -> PPi + Formate + 3 H+ + 2,5-Diamino-6-(5'-phosphoribosylamino)-4-pyrimidineone in the cytosol. GTP 7,8-8,9-dihydrolase (diphosphate-forming) (EC 3.5.4.25), encoded by arn:CGK93_10245 or mos:AXE82_04160 or mct:MCR_1890 or mos:AXE82_06680.
- 2,5-Diamino-6-(5'-phosphoribosylamino)-4-pyrimidineone + H2O + H+ -> 5-Amino-6--5-phosphoribosylaminouracil + NH3 in the cytosol. 2,5-Diamino-6-hydroxy-4-(5-phosphoribosylamino)-pyrimidine 2-aminohydrolase (EC 3.5.4.26), encoded by mos:AXE82_07275.
- D-Ribulose5-phosphate -> 3-4-dihydroxy-2-butanone4-phosphate + Formate + H+ in the cytosol. 3,4-Dihydroxy-2-butanone 4-phosphate synthase (EC 4.1.99.12), encoded by mct:MCR_1890 or mos:AXE82_06680.
- 4--1-D-Ribitylamino-5-aminouracil + 3-4-dihydroxy-2-butanone4-phosphate -> 2 H2O + Phosphate + H+ + 6-7-Dimethyl-8--1-D-ribityllumazine in the cytosol. 5-amino-6-(D-ribitylamino)uracil butanedionetransferase (EC 2.5.1.78), encoded by mos:AXE82_08260.
- 2 6-7-Dimethyl-8--1-D-ribityllumazine + H+ -> 4--1-D-Ribitylamino-5-aminouracil + Riboflavin in the cytosol. 6,7-Dimethyl-8-(1-D-ribityl)lumazine:6,7-dimethyl-8-(1-D-ribityl) (EC 2.5.1.9), encoded by mos:AXE82_07280.
- Riboflavin + ATP <-> ADP + FMN in the cytosol. ATP:riboflavin 5'-phosphotransferase (EC 2.7.1.26), encoded by mos:AXE82_03910 or sbr:SY1_23010.
- ATP + FMN -> PPi + FAD in the cytosol. ATP:FMN adenylyltransferase (EC 2.7.7.2), encoded by mos:AXE82_03910 or sbr:SY1_23010.
- H2O + 5-Amino-6--5-phosphoribitylaminouracil -> Phosphate + 4--1-D-Ribitylamino-5-aminouracil in the cytosol. 5-amino-6-(5-phosphoribitylamino)uracil phosphatase (EC 3.1.3.-, 3.1.3.104), encoded by vpn:A21D_00197.

Genes: mos:AXE82_07275, arn:CGK93_10245, mos:AXE82_04160, mct:MCR_1890, mos:AXE82_06680, mos:AXE82_03910, sbr:SY1_23010, mos:AXE82_07280, mos:AXE82_08260, vpn:A21D_00197